1196160.3 (emmamglass/PATHGENN): Purine metabolism
Organism: Listeria monocytogenes serotype 4b str. 81-0592
74 reactions and 89 genes.
The model file names no subsystems; reactions are grouped by the subsystem or pathway that their identifiers have in BiGG, VMH, KEGG or MetaCyc, so a group may be only a fragment of its pathway.
The model names genes by KEGG entries, such as lmf:LMOf2365_0148. These are probably homologs, not this organism's own genes.

- AMP + H2O => Adenosine + Phosphate in the cytosol. 5'-Nucleotidase (EC 3.1.3.5), encoded by lmf:LMOf2365_0148 or pdh:B9T62_01610 or bck:BCO26_2186.
- Phosphate + Adenosine <=> Adenine + Ribose 1-phosphate in the cytosol. Purine Nucleoside Phosphorylase (EC 2.4.2.1), encoded by lmf:LMOf2365_1983 or lmo:lmo1856.
- Adenine + H2O + H+ <=> HYXN + NH3 in the cytosol. Adenine aminohydrolase (EC 3.5.4.2), encoded by lmf:LMOf2365_1767.
- HYXN + Ribose 1-phosphate => Phosphate + Inosine in the cytosol. Inosine:Phosphate Alpha-D-Ribosyltransferase (EC 2.4.2.1, 2.4.2.15), encoded by lmf:LMOf2365_1983 or lmo:lmo1856.
- IMP + H2O <=> Inosine + Phosphate in the cytosol. 5'-AMP nucleotidase (EC 3.1.3.5, 3.1.3.99), encoded by lmf:LMOf2365_0148 or pdh:B9T62_01610 or bck:BCO26_2186.
- HYXN + deoxyribose-1-phosphate => Deoxyinosine + Phosphate in the cytosol. Deoxyinosine:orthophosphate ribosyltransferase (EC 2.4.2.1, 2.4.2.4), encoded by lmf:LMOf2365_1983 or lmo:lmo1856.
- PRPP + HYXN => PPi + H+ + IMP in the cytosol. Hypoxanthine Phosphoribosyltransferase (EC 2.4.2.8), encoded by lmf:LMOf2365_0230.
- H2O + NAD + IMP <=> NADH + H+ + XMP in the cytosol. IMP dehydrogenase (EC 1.1.1.205), encoded by kcr:Kcr_1078 or lmf:LMOf2365_0150 or halp:DOS48_04445 or lmo:lmo2758.
- XMP + H2O => Xanthosine + Phosphate in the cytosol. Xanthosine 5'-Phosphate Phosphohydrolase (EC 3.1.3.5), encoded by lmf:LMOf2365_0148 or pdh:B9T62_01610 or bck:BCO26_2186.
- NH3 + ATP + XMP => PPi + AMP + 3 H+ + GMP in the cytosol. Gmp Synthetase (EC 6.3.4.1, 6.3.5.2), encoded by lmf:LMOf2365_1110 or lpp:lpp2859.
- GMP + H2O <=> Guanosine + Phosphate in the cytosol. 5'-AMP nucleotidase (EC 3.1.3.5), encoded by lmf:LMOf2365_0148 or pdh:B9T62_01610 or bck:BCO26_2186.
- ATP + H+ + GMP <=> ADP + GDP in the cytosol. Guanylate Kinase (EC 2.7.4.8), encoded by lmt:LMRG_00974.
- H2O + ATP + L-Glutamine + XMP => PPi + AMP + L-Glutamate + 3 H+ + GMP in the cytosol. GMP synthase (EC 6.3.5.2), encoded by lmf:LMOf2365_1110 or lpp:lpp2859.
- GTP + L-Aspartate + IMP => Phosphate + GDP + 2 H+ + Adenylosuccinate in the cytosol. ADENYLOSUCCINATE-SYNTHASE-RXN (EC 6.3.4.4), encoded by lmf:LMOf2365_0065.
- Adenylosuccinate <=> AMP + Fumarate in the cytosol. 6-N-(1,2-dicarboxyethyl)AMP AMP-lyase (EC 4.3.2.2), encoded by lmf:LMOf2365_1798.
- SAICAR <=> Fumarate + AICAR in the cytosol. 6-N-(1,2-Dicarboxyethyl)Amp Amp-Lyase (EC 4.3.2.2), encoded by lmf:LMOf2365_1798.
- 10-Formyltetrahydrofolate + AICAR <=> FAICAR + Tetrahydrofolate in the cytosol. 10-Formyltetrahydrofolate:5'-phosphoribosyl-5-amino-4- (EC 2.1.2.3), encoded by lmf:LMOf2365_1790.
- 10-Formyltetrahydrofolate + GAR <=> H+ + Tetrahydrofolate + N-Formyl-GAR in the cytosol. Phosphoribosylglycinamide Formyltransferase (EC 2.1.2.2), encoded by lmf:LMOf2365_1791.
- N-Formyl-GAR + H2O + ATP + L-Glutamine => ADP + Phosphate + L-Glutamate + H+ + 5'-Phosphoribosylformylglycinamidine in the cytosol. Phosphoribosylformylglycinamidine Synthase (EC 6.3.5.3), encoded by tnr:Thena_1233 or hco:LOKO_01542.
- 5'-Phosphoribosylformylglycinamidine + ATP <=> AIR + ADP + Phosphate + H+ in the cytosol. Phosphoribosylformylglycinamidine Cyclo-Ligase (EC 6.3.3.1), encoded by clt:CM240_2724 or ruk:A4V00_16220 or lmf:LMOf2365_1792.
- H2CO3 + ATP + AIR => 5-phosphoribosyl-5-carboxyaminoimidazole + ADP + Phosphate + 2 H+ in the cytosol. 5-Amino-1-(5-Phospho-D-Ribosyl)Imidazole:Carbon-Dioxide Ligase (Adp-Forming) (EC 6.3.4.18), encoded by lmoz:LM1816_07472.
- FAICAR => H2O + IMP in the cytosol. IMP 1,2-hydrolase (decyclizing) (EC 2.1.2.3, 3.5.4.10), encoded by lmf:LMOf2365_1790.
- PRPP + Adenine => PPi + AMP + H+ in the cytosol. ADENPRIBOSYLTRAN-RXN (EC 2.4.2.7, 2.4.2.8), encoded by syf:Synpcc7942_2454 or lmf:LMOf2365_1543.
- Adenine + deoxyribose-1-phosphate => Phosphate + Deoxyadenosine in the cytosol. Deoxyadenosine:orthophosphate ribosyltransferase (EC 2.4.2.1), encoded by lmf:LMOf2365_1983 or lmo:lmo1856.
- ATP + Deoxyadenosine <=> ADP + H+ + dAMP in the cytosol. ATP:deoxyadenosine 5'-phosphotransferase (EC 2.7.1.76), encoded by ldl:LBU_1779.
- dAMP + H2O => Deoxyadenosine + Phosphate in the cytosol. 2'-Deoxyadenosine 5'-monophosphate phosphohydrolase (EC 3.1.3.5), encoded by lmf:LMOf2365_0148 or pdh:B9T62_01610 or bck:BCO26_2186 or pam:PANA_2639.
- ATP + H+ + dAMP <=> ADP + dADP in the cytosol. Atp:Damp Phosphotransferase (EC 2.7.4.11, 2.7.4.3), encoded by lmf:LMOf2365_2584.
- dADP + Phosphoenolpyruvate + H+ <=> dATP + Pyruvate in the cytosol. dATP:pyruvate 2-O-phosphotransferase (EC 2.7.1.40), encoded by lmf:LMOf2365_1592.
- GDP + Phosphoenolpyruvate + H+ <=> Pyruvate + GTP in the cytosol. GTP:pyruvate 2-O-phosphotransferase (EC 2.7.1.40), encoded by lmf:LMOf2365_1592.
- dGDP + Phosphoenolpyruvate + H+ <=> dGTP + Pyruvate in the cytosol. dATP:pyruvate O2-phosphotransferase (EC 2.7.1.40), encoded by lmf:LMOf2365_1592.
- H2O + dGTP <=> Deoxyguanosine + H+ + Triphosphate in the cytosol. dGTP triphosphohydrolase (EC 3.1.5.1), encoded by lmf:LMOf2365_2636.
- H2O + dGTP => PPi + 2 H+ + dGMP in the cytosol. 2'-Deoxyguanosine 5'-triphosphate diphosphohydrolase (EC 3.6.1.-, 3.6.1.19), encoded by lmf:LMOf2365_1248 or ntr:B0W44_04475 or gct:GC56T3_0826.
- dGMP + H2O => Deoxyguanosine + Phosphate in the cytosol. 2'-Deoxyguanosine 5'-monophosphate phosphohydrolase (EC 3.1.3.5), encoded by lmf:LMOf2365_0148 or pdh:B9T62_01610 or bck:BCO26_2186 or pam:PANA_2639.
- ATP + H+ + dGMP <=> ADP + dGDP in the cytosol. Dgmp Phosphotransferase (EC 2.7.4.12, 2.7.4.8), encoded by lmt:LMRG_00974.
- GDP + trdrd <=> H2O + dGDP + trdox in the cytosol. 2'-Deoxyguanosine 5'-diphosphate:oxidized-thioredoxin (EC 1.17.4.1), encoded by naa:Nps_03390 or lmf:LMOf2365_2186 or lmo:lmo2155.
- ATP + dGDP <=> ADP + dGTP in the cytosol. Dgdp Phosphotransferase (EC 2.7.4.6), encoded by lmf:LMOf2365_1958.
- ADP + trdrd <=> H2O + dADP + trdox in the cytosol. 2'-Deoxyadenosine 5'-diphosphate:oxidized-thioredoxin (EC 1.17.4.1), encoded by naa:Nps_03390 or lmf:LMOf2365_2186 or lmo:lmo2155.
- ATP + dADP <=> ADP + dATP in the cytosol. Dadp Phosphotransferase (EC 2.7.4.6), encoded by lmf:LMOf2365_1958.
- XAN + Ribose 1-phosphate => Phosphate + Xanthosine in the cytosol. Xanthosine:Orthophosphate Ribosyltransferase (EC 2.4.2.-, 2.4.2.1), encoded by lmf:LMOf2365_1983 or lmo:lmo1856.
- Guanine + Ribose 1-phosphate => Phosphate + Guanosine in the cytosol. Purine Nucleoside Phosphorylase (EC 2.4.2.1, 2.4.2.15), encoded by lmf:LMOf2365_1983 or lmo:lmo1856.
- ATP => cAMP + PPi + H+ in the cytosol. Adenylate Cyclase, Nucleus (EC 4.6.1.1), encoded by mlg:CWB41_11695 or cap:CLDAP_05270 or lfs:HFV01_24045 or ter:Tery_3412 or apm:HIMB5_00008340 or arp:NIES39_E02730 or teh:GKE56_07695 or puv:PUV_17270 or len:LEP3755_10520 or bof:FQV39_14725 or aba:Acid345_2395 or mmic:RN08_1798.
- H2O + cAMP => AMP + H+ in the cytosol. Adenosine 3',5'-Phosphate 5'-Nucleotidohydrolase, Nucleus (EC 3.1.4.17, 3.1.4.53), encoded by mmil:sm9_0626 or ccoh:SAMEA4530647_0482 or halg:HUG10_17610 or fsy:FsymDg_3445 or nic:DSQ20_08145.
- GTP => cGMP + PPi + H+ in the cytosol. Guanylate Cyclase, Nucleus (EC 4.6.1.1, 4.6.1.2), encoded by mlg:CWB41_11695 or cap:CLDAP_05270 or lfs:HFV01_24045 or ter:Tery_3412 or apm:HIMB5_00008340 or arp:NIES39_E02730 or teh:GKE56_07695 or puv:PUV_17270 or len:LEP3755_10520 or bof:FQV39_14725 or aba:Acid345_2395 or mmic:RN08_1798.
- PRPP + XAN => PPi + H+ + XMP in the cytosol. Xmp:Pyrophosphate Phosphoribosyltransferase (EC 2.4.2.22, 2.4.2.8), encoded by esg:EsVE80_15250 or lmf:LMOf2365_0230 or lmo:lmo1885.
- Guanine + PRPP => PPi + H+ + GMP in the cytosol. Diphosphate 5-Phospho-Alpha-D-Ribosyltransferase (EC 2.4.2.22, 2.4.2.7, 2.4.2.8), encoded by esg:EsVE80_15250 or syf:Synpcc7942_2454 or lmf:LMOf2365_0230 or lmo:lmo1885 or lmf:LMOf2365_1543.
- ATP + APS => Sulfate + AppppA + H+ in the cytosol. APS:ATP adenylyltransferase (EC 2.7.7.53), encoded by mmal:CKJ54_13250.
- H2O + AppppA <=> 2 ADP in the cytosol. Bis(5'-Nucleosyl)-Tetraphosphatase (Symmetrical) (EC 3.6.1.41), encoded by saln:SALB1_2097.
- ATP + ADP => Phosphate + H+ + AppppA in the cytosol. ADP:ATP adenylyltransferase (EC 2.7.7.53), encoded by mmal:CKJ54_13250.
- ADP + 2 H+ + Carbamoylphosphate => ATP + CO2 + NH3 in the cytosol. ATP:carbamate phosphotransferase (EC 2.7.2.2), encoded by lmf:LMOf2365_0048.
- H2O + ATP => ADP + Phosphate + H+ in the cytosol. 3.6.4.9-RXN (EC 3.6.1.15, 3.6.1.3, 3.6.1.5), encoded by kzo:NCTC404_01161 or mmet:MCMEM_1083 or aft:BBF96_01750 or cmq:B840_02390 or gmc:GY4MC1_1769 or aaxa:NCTC10138_00241 or lmf:LMOf2365_1881 or saf:SULAZ_1426 or gps:C427_1952.
- Allantoate + H2O + 2 H+ <=> Ureidoglycine + CO2 + NH3 in the cytosol. Allantoate deiminase (EC 3.5.3.9), encoded by lmf:LMOf2365_0566.
- ApppA + H2O => ADP + AMP + H+ in the cytosol. Bis(5'-Adenosyl)-Triphosphatase (EC 3.6.1.29), encoded by kdi:Krodi_0287.
- PPi + APS => ATP + Sulfate in the cytosol. Sulfate Adenylyltransferase (EC 2.7.7.4), encoded by fer:FNB15_04195 or bsk:BCA52141_I1379 or pmob:HG718_01310 or dvn:HQ394_03370 or nio:NITINOP_1277 or bsym:CIT39_26695.
- ATP + APS <=> ADP + 3-phosphoadenylylsulfate + H+ in the cytosol. Adenylylsulfate Kinase (EC 2.7.1.25), encoded by fer:FNB15_04195 or bsk:BCA52141_I1379 or pmob:HG718_01310 or dvn:HQ394_03370 or nio:NITINOP_1277 or bsym:CIT39_26695.
- ATP + GTP <=> AMP + 2 H+ + Guanosine 5'-triphosphate,3'-diphosphate in the cytosol. Gtp Diphosphokinase (EC 2.7.6.5), encoded by lmf:LMOf2365_1542 or lmf:LMOf2365_0818 or lmo:lmo0967.
- Guanosine 5'-triphosphate,3'-diphosphate + H2O => Guanosine 3',5'-bis(diphosphate) + Phosphate + H+ in the cytosol. Guanosine-5'-Triphosphate,3'-Diphosphate Pyrophosphatase (EC 3.6.1.11, 3.6.1.40), encoded by tav:G4V39_10830.
- H2O + Guanosine 3',5'-bis(diphosphate) => PPi + GDP in the cytosol. Guanosine-3',5'-bis(diphosphate) 3'-pyrophosphohydrolase (EC 3.1.7.2), encoded by lmf:LMOf2365_1542 or bmd:BMD_2402.
- 5-Amino-4-imidazolecarboxyamide + PRPP => AICAR + PPi + H+ in the cytosol. 1-(5'-Phosphoribosyl)-5-Amino-4-Imidazolecarboxamide:Pyrophosphate Phosphoribosyltransferase (EC 2.4.2.7), encoded by syf:Synpcc7942_2454 or lmf:LMOf2365_1543.
- deoxyribose-1-phosphate + Guanine => Phosphate + Deoxyguanosine in the cytosol. Deoxyguanosine:orthophosphate ribosyltransferase (EC 2.4.2.1, 2.4.2.4), encoded by lmf:LMOf2365_1983 or lmo:lmo1856.
- ATP + AMP + H+ <=> 2 ADP in the cytosol. Adenylokinase (EC 2.7.4.3), encoded by lmf:LMOf2365_2584.
- Urate + NADH + O2 + H+ => 5-Hydroxyisourate + H2O + NAD in the cytosol. Urate,Nadh:Oxygen Oxidoreductase (5-Hydroxyisourate Forming) (EC 1.14.13.113), encoded by kgy:EHF36_08190.
- XTP + H2O => PPi + 2 H+ + XMP in the cytosol. XTP pyrophosphohydrolase (EC 3.6.1.-, 3.6.1.19, 3.6.1.66), encoded by lmf:LMOf2365_1248 or ntr:B0W44_04475 or gct:GC56T3_0826.
- H2O + GTP => PPi + 2 H+ + GMP in the cytosol. GTP diphosphohydrolase (diphosphate-forming) (EC 3.6.1.19, 3.6.1.8), encoded by lmf:LMOf2365_1248 or ntr:B0W44_04475 or gct:GC56T3_0826.
- ADPribose + H2O => AMP + 2 H+ + ribose-5-phosphate in the cytosol. Adp-Ribose Pyrophosphatase (EC 3.6.1.-, 3.6.1.13, 3.6.1.21), encoded by lmf:LMOf2365_1995 or masy:DPH57_01655.
- H2O + L-Glutamine + PRPP => 5-Phosphoribosylamine + PPi + L-Glutamate + H+ in the cytosol. Glutamine Ribosylpyrophosphate 5-Phosphate Amidotransferase (EC 2.4.2.14), encoded by lmn:LM5578_1968.
- ATP + Glycine + 5-Phosphoribosylamine => ADP + Phosphate + H+ + GAR in the cytosol. Phosphoribosylglycinamide Synthetase (EC 6.3.4.13), encoded by lmf:LMOf2365_1789.
- 5'-Phosphoribosyl-4-carboxy-5-aminoimidazole + ATP + L-Aspartate => ADP + Phosphate + 2 H+ + SAICAR in the cytosol. Phosphoribosylaminoimidazole-Succinocarboxamide Synthetase (EC 6.3.2.6), encoded by lmf:LMOf2365_1797.
- ATP + IDP <=> ADP + ITP in the cytosol. ATP:IDP phosphotransferase (EC 2.7.4.6), encoded by lmf:LMOf2365_1958.
- H2O + ITP => PPi + 2 H+ + IMP in the cytosol. Inosine 5'-triphosphate pyrophosphohydrolase (EC 3.6.1.-, 3.6.1.19, 3.6.1.8), encoded by lmf:LMOf2365_1248 or ntr:B0W44_04475 or gct:GC56T3_0826.
- =>. ATP:ADP phosphatransferase, encoded by lmf:LMOf2365_1958. Closed in the default model.
- ATP + GDP <=> ADP + GTP in the cytosol. Gdp Phosphotransferase (EC 2.7.4.6), encoded by lmf:LMOf2365_1958.
- dIDP + ATP <=> dITP + ADP in the cytosol. Atp:Didp Phosphotransferase (EC 2.7.4.6), encoded by lmf:LMOf2365_1958.
- dITP + H2O => dIMP + PPi + 2 H+ in the cytosol. 2'-Deoxyinosine-5'-triphosphate pyrophosphohydrolase (EC 3.6.1.-, 3.6.1.19), encoded by lmf:LMOf2365_1248 or ntr:B0W44_04475 or gct:GC56T3_0826.
- 5'-Phosphoribosyl-4-carboxy-5-aminoimidazole => H+ + 5-phosphoribosyl-5-carboxyaminoimidazole in the cytosol. 5-carboxyamino-1-(5-phospho-D-ribosyl)imidazole carboxymutase (EC 5.4.99.18), encoded by lmf:LMOf2365_1800.

Genes: lmf:LMOf2365_0148, pdh:B9T62_01610, bck:BCO26_2186, pam:PANA_2639, lmf:LMOf2365_1110, lpp:lpp2859, clt:CM240_2724, ruk:A4V00_16220, lmf:LMOf2365_1792, mlg:CWB41_11695, cap:CLDAP_05270, lfs:HFV01_24045, ter:Tery_3412, apm:HIMB5_00008340, arp:NIES39_E02730, teh:GKE56_07695, puv:PUV_17270, len:LEP3755_10520, bof:FQV39_14725, aba:Acid345_2395, mmic:RN08_1798, esg:EsVE80_15250, lmf:LMOf2365_0230, lmo:lmo1885, syf:Synpcc7942_2454, lmf:LMOf2365_1543, mmil:sm9_0626, ccoh:SAMEA4530647_0482, halg:HUG10_17610, fsy:FsymDg_3445, nic:DSQ20_08145, mmal:CKJ54_13250, lmf:LMOf2365_0048, lmf:LMOf2365_1767, kcr:Kcr_1078, lmf:LMOf2365_0150, halp:DOS48_04445, lmo:lmo2758, kzo:NCTC404_01161, mmet:MCMEM_1083, aft:BBF96_01750, cmq:B840_02390, gmc:GY4MC1_1769, aaxa:NCTC10138_00241, lmf:LMOf2365_1881, saf:SULAZ_1426, gps:C427_1952, lmf:LMOf2365_0566, kdi:Krodi_0287, lmoz:LM1816_07472, tav:G4V39_10830, fer:FNB15_04195, bsk:BCA52141_I1379, pmob:HG718_01310, dvn:HQ394_03370, nio:NITINOP_1277, bsym:CIT39_26695, lmf:LMOf2365_1592, lmf:LMOf2365_1790, lmf:LMOf2365_1542, bmd:BMD_2402, lmf:LMOf2365_0818, lmo:lmo0967, lmf:LMOf2365_1798, tnr:Thena_1233, hco:LOKO_01542, lmf:LMOf2365_1983, lmo:lmo1856, lmf:LMOf2365_2584, lmt:LMRG_00974, lmf:LMOf2365_1791, kgy:EHF36_08190, ldl:LBU_1779, lmf:LMOf2365_2636, lmf:LMOf2365_1248, ntr:B0W44_04475, gct:GC56T3_0826, lmf:LMOf2365_1995, masy:DPH57_01655, naa:Nps_03390, lmf:LMOf2365_2186, lmo:lmo2155, lmn:LM5578_1968, lmf:LMOf2365_1789, lmf:LMOf2365_1797, lmf:LMOf2365_0065, lmf:LMOf2365_1958, saln:SALB1_2097, lmf:LMOf2365_1800